Biosynthesis of precursors in Saccharomyces cerevisiae
Subsystem of A. niger genome-scale model (spabinger/memosys), a genome-scale metabolic model of Saccharomyces cerevisiae. It holds 13 reactions.

1. Myo-inositol-1-phosphate synthase (r945), EC 5.5.1.4
   alpha-D-Glucose 6-phosphate <=> 1L-myo-Inositol 1-phosphate  (cytoplasm)

2. Myo-inositol-1(or 4)-monophosphatase (r946), EC 3.1.3.25
   1L-myo-Inositol 1-phosphate => myo-Inositol + Orthophosphate  (cytoplasm)

3. Phosphatidylinositol synthase (r948), EC 2.7.8.11
   CDPdiacylglycerol + myo-Inositol => CMP + 1-Phosphatidyl-D-myo-inositol  (cytoplasm)

4. 1-phosphatidylinositol 3-kinase/phosphoinositide 3-kinase (r949), EC 2.7.1.137
   ATP + 1-Phosphatidyl-D-myo-inositol => ADP + 1-Phosphatidyl-1D-myo-inositol 3-phosphate  (cytoplasm)

5. Artificial reaction for TGDMIPC (r947)
   0.25 Cdp-diacylglycerol used for cardiolipin + 0.25 Cdp-diacylglycerol used for phosphatidylcholine + 0.25 Cdp-diacylglycerol used for phosphatidylethanolamine + 0.25 Cdp-diacylglycerol used for phosphatidylserine => CDPdiacylglycerol  (cytoplasm)

6. Serine C-palmitoyltransferase (r950), EC 2.3.1.50
   Hexadecanoyl-CoA + L-Serine => 3-dehydrosphinganine(C18) + CO2 + CoA  (cytoplasm)

7. 3-dehydrosphinganine reductase (r951), EC 1.1.1.102
   3-dehydrosphinganine(C18) + NADPH => Sphinganine(C18) + NADP+  (cytoplasm)

8. Sphingosine hydroxylase/ syringomycin response protein 2 (r952)
   Sphinganine(C18) + NADPH + Oxygen => Phytosphingosine(C18) + H2O + NADP+  (cytoplasm)

9. Serine C-palmitoyltransferase (r953), EC 2.3.1.50
   Octadecanoyl-CoA + L-Serine => 3-dehydrosphinganine(C20) + CO2 + CoA  (cytoplasm)

10. 3-dehydrosphinganine reductase (r954), EC 1.1.1.102
   3-dehydrosphinganine(C20) + NADPH => Sphinganine(C20) + NADP+  (cytoplasm)

11. Sphingosine hydroxylase/ syringomycin response protein 2 (r955)
   Sphinganine(C20) + NADPH + Oxygen => Phytosphingosine(C20) + H2O + NADP+  (cytoplasm)

12. Serine C-palmitoyltransferase (r956), EC 2.3.1.50
   Heptadecenoyl-CoA + L-Serine => 3-dehydrosphinganine(C19:1) + CO2 + CoA  (cytoplasm)

13. 3-dehydrosphinganine reductase (r957), EC 1.1.1.102
   3-dehydrosphinganine(C19:1) + NADPH => Sphinganine(C19:1) + NADP+  (cytoplasm)